One subsystem of 1504823.0 (lanl/friendlyNets), a genome-scale metabolic model of bacterium LF-3: 8 reactions and 5 genes.
The model file names no subsystems; reactions are grouped by the subsystem or pathway that their identifiers have in BiGG, VMH, KEGG or MetaCyc, so a group may be only a fragment of its pathway.

1. ATP:nicotinamide-nucleotide adenylyltransferase, EC 2.7.7.1, 2.7.7.18
   Nicotinamide ribonucleotide + ATP → NAD + PPi  (cytosol)
   Genes: MDA1353153.1

2. L-aspartate:oxygen oxidoreductase, EC 1.4.3.16
   O2 + L-Aspartate → H2O2 + H+ + Iminoaspartate  (cytosol)
   Genes: MDA1353364.1

3. glycerone phosphate:iminosuccinate alkyltransferase (cyclizing), EC 2.5.1.72
   Glycerone-phosphate + Iminoaspartate → Quinolinate + 2 H2O + Phosphate  (cytosol)
   Genes: MDA1354133.1

4. Nicotinate-nucleotide:pyrophosphate phosphoribosyltransferase (carboxylating), EC 2.4.2.19
   H+ + PRPP + Quinolinate → Nicotinate ribonucleotide + CO2 + PPi  (cytosol)
   Genes: MDA1353909.1

5. ATP:nicotinamide-nucleotide adenylyltransferase, EC 2.7.7.1, 2.7.7.18
   ATP + Nicotinate ribonucleotide ⇌ Deamido-NAD + PPi  (cytosol)
   Genes: MDA1353153.1

6. deamido-NAD+:ammonia ligase (AMP-forming), EC 6.3.1.5, 6.3.5.1
   ATP + NH3 + Deamido-NAD → NAD + PPi + AMP + 2 H+  (cytosol)
   Genes: MDA1354085.1

7. Nicotinate D-ribonucleotide:diphosphate phosphoribosyltransferase, EC 2.4.2.11
   Niacin + PRPP → PPi + Nicotinate ribonucleotide  (cytosol)

8. ATP:NAD+ 2'-phosphotransferase, EC 2.7.1.23
   ATP + NAD → NADP + ADP + H+  (cytosol)

Genes: MDA1354133.1, MDA1353909.1, MDA1353153.1, MDA1353364.1, MDA1354085.1

Subsystem: Nicotinate and nicotinamide metabolism